Glycerophospholipid metabolism - Clavibacter michiganensis subsp. insidiosus
KEGG pathway cmh00564
Organism: Clavibacter michiganensis subsp. insidiosus (Prokaryotes > Bacteria > Actinomycetota > Clavibacter)
Projected from a reference pathway through KEGG orthologs, so not all of it need apply to this organism.
Class: Metabolism > Lipid metabolism

[Reactions]
Phosphatidate => CDP-diacylglycerol. CTP + Phosphatidate <=> Diphosphate + CDP-diacylglycerol (R01799, EC 2.7.7.41). Catalysed by phosphatidate cytidylyltransferase: VO01_06035.
sn-Glycero-3-phosphocholine => sn-Glycerol 3-phosphate + Choline. sn-Glycero-3-phosphocholine + H2O <=> Choline + sn-Glycerol 3-phosphate (R01030, EC 3.1.4.46). Catalysed by glycerophosphoryl diester phosphodiesterase: VO01_07640, VO01_13130.
sn-Glycerol 3-phosphate <=> Glycerone phosphate. sn-Glycerol 3-phosphate + NAD+ <=> Glycerone phosphate + NADH + H+ (R00842, EC 1.1.1.94). Catalysed by glycerol-3-phosphate dehydrogenase (NAD(P)+): VO01_05680.
1-Acyl-sn-glycerol 3-phosphate => Phosphatidate. Phosphatidate + CoA <=> 1-Acyl-sn-glycerol 3-phosphate + Acyl-CoA (R02241, EC 2.3.1.51). Catalysed by 1-acyl-sn-glycerol-3-phosphate acyltransferase: VO01_08655.
sn-Glycerol 3-phosphate <=> Glycerone phosphate. sn-Glycerol 3-phosphate + NADP+ <=> Glycerone phosphate + NADPH + H+ (R00844, EC 1.1.1.94). Catalysed by glycerol-3-phosphate dehydrogenase (NAD(P)+): VO01_05680.
sn-Glycerol 3-phosphate <=> Glycerone phosphate. sn-Glycerol 3-phosphate + FAD <=> Glycerone phosphate + FADH2 (R00848, EC 1.1.5.3). Catalysed by glycerol-3-phosphate dehydrogenase: VO01_08380.
sn-Glycerol 3-phosphate => CDP-glycerol. CTP + sn-Glycerol 3-phosphate <=> Diphosphate + CDP-glycerol (R00856, EC 2.7.7.39). Catalysed by glycerol-3-phosphate cytidylyltransferase: VO01_12280.
sn-Glycero-3-phosphoethanolamine => Ethanolamine + sn-Glycerol 3-phosphate. sn-Glycero-3-phosphoethanolamine + H2O <=> Ethanolamine + sn-Glycerol 3-phosphate (R01470, EC 3.1.4.46). Catalysed by glycerophosphoryl diester phosphodiesterase: VO01_07640, VO01_13130.
CDP-diacylglycerol => Phosphatidylglycerophosphate. CDP-diacylglycerol + sn-Glycerol 3-phosphate <=> CMP + Phosphatidylglycerophosphate (R01801, EC 2.7.8.5). Catalysed by CDP-diacylglycerol---glycerol-3-phosphate 3-phosphatidyltransferase: VO01_09385.
Phosphatidylglycerol => Cardiolipin. 2 Phosphatidylglycerol <=> Cardiolipin + Glycerol (R07390, EC 2.7.8.-). Catalysed by cardiolipin synthase A/B: VO01_14430.

[Compounds on the reference map, across all species]
Acyl-CoA; L-Serine; Acetaldehyde; sn-Glycerol 3-phosphate; Glycerone phosphate; Choline; Phosphatidylcholine; Ethanolamine; CDP-diacylglycerol; CDP-choline; Phosphatidylglycerol; Ethanolamine phosphate; Phosphatidylethanolamine; Phosphatidate; CDP-glycerol; CDP-ethanolamine; Choline phosphate; sn-Glycerol 1-phosphate; 1,2-Diacyl-sn-glycerol; sn-Glycero-3-phosphocholine; 1-Acyl-sn-glycerol 3-phosphate; 1-Phosphatidyl-D-myo-inositol; N-Methylethanolamine phosphate; sn-Glycero-3-phosphoethanolamine; Phosphatidyl-N-methylethanolamine; Acetylcholine; Phosphatidylserine; Acylglycerone phosphate; 1-Acylglycerophosphoinositol; L-Serine-phosphoethanolamine; Phosphatidylglycerophosphate; 2-Acyl-sn-glycerol 3-phosphate; 1-Acyl-sn-glycero-3-phosphocholine; 2-Acyl-sn-glycero-3-phosphocholine; Phosphatidyl-N-dimethylethanolamine; 1-Acyl-sn-glycero-3-phosphoethanolamine; 3-(O-Geranylgeranyl)-sn-glycerol 1-phosphate; 2,3-Bis-(O-geranylgeranyl)-sn-glycerol 1-phosphate; 2-Acyl-sn-glycero-3-phosphoethanolamine; 2-Acyl-sn-glycero-3-phosphoserine; Aminoacyl-phosphatidylglycerol; Cardiolipin; Triethanolamine; Diethanolamine; Phosphodimethylethanolamine; CDP-2,3-bis-(O-geranylgeranyl)-sn-glycerol; 1-Acyl-sn-glycero-3-phosphoserine; 1-Acyl-sn-glycero-3-phosphoglycerol; Monolysocardiolipin; Diacylglycerylhomoserine; Diacylglyceryl-N,N,N-trimethylhomoserine; 2,3-Bis-(O-geranylgeranyl)-sn-glycero-1-phospho-L-serine; 2,3-Bis-(O-phytanyl)-sn-glycerol 1-phosphate; Heptaprenylglyceryl phosphate; Heptaprenylglycerol; Diacetylheptaprenylglycerol

[Related pathways]
Glycolysis / Gluconeogenesis; Glycine, serine and threonine metabolism; Glycerolipid metabolism; Inositol phosphate metabolism; Pyruvate metabolism
